Cardiolipin Biosynthesis CL(18:2(9Z,12Z)/20:5(5Z,8Z,11Z,14Z,17Z)/20:4(5Z,8Z,11Z,14Z)/22:6(4Z,7Z,10Z,13Z,16Z,19Z)) (SMP0296536, PW302179)

Organism: Mus musculus
Category: Metabolite Pathway / Metabolic
Propagated by homology from PW220131

Summary:
Cardiolipin (CL) is an important component of the inner mitochondrial membrane where it constitutes about 20% of the total lipid composition. It is essential for the optimal function of numerous enzymes that are involved in mitochondrial energy metabolism (Wikipedia). Cardiolipin biosynthesis occurs mainly in the mitochondria, but there also exists an alternative synthesis route for CDP-diacylglycerol that takes place in the endoplasmic reticulum. This second route may supplement this pathway. All membrane-localized enzymes are coloured dark green in the image. First, dihydroxyacetone phosphate (or glycerone phosphate) from glycolysis is used by the cytosolic enzyme glycerol-3-phosphate dehydrogenase [NAD(+)] to synthesize sn-glycerol 3-phosphate. Second, the mitochondrial outer membrane enzyme glycerol-3-phosphate acyltransferase esterifies an acyl-group to the sn-1 position of sn-glycerol 3-phosphate to form 1-acyl-sn-glycerol 3-phosphate (lysophosphatidic acid or LPA). Third, the enzyme 1-acyl-sn-glycerol-3-phosphate acyltransferase converts LPA into phosphatidic acid (PA or 1,2-diacyl-sn-glycerol 3-phosphate) by esterifying an acyl-group to the sn-2 position of the glycerol backbone. PA is then transferred to the inner mitochondrial membrane to continue cardiolipin synthesis. Fourth, magnesium-dependent phosphatidate cytidylyltransferase catalyzes the conversion of PA into CDP-diacylglycerol. Fifth, CDP-diacylglycerol--glycerol-3-phosphate 3-phosphatidyltransferase synthesizes phosphatidylglycerophosphate (PGP). Sixth, phosphatidylglycerophosphatase and protein-tyrosine phosphatase dephosphorylates PGP to form phosphatidylglycerol (PG). Last, cardiolipin synthase catalyzes the synthesis of cardiolipin by transferring a phosphatidyl group from a second CDP-diacylglycerol to PG. It requires a divalent metal cation cofactor.

Reactions among these elements:
1. Dihydroxyacetone phosphate + NADH => Glycerol 3-phosphate + NAD; enzyme: Glycerol-3-phosphate dehydrogenase [NAD(+)], cytoplasmic (Gpd1)
2. CDP-DG(18:2(9Z,12Z)/20:5(5Z,8Z,11Z,14Z,17Z)) + Glycerol 3-phosphate => PGP(18:2(9Z,12Z)/20:5(5Z,8Z,11Z,14Z,17Z)) + Cytidine monophosphate; enzyme: CDP-diacylglycerol--glycerol-3-phosphate 3-phosphatidyltransferase, mitochondrial
3. Linoleoyl-CoA + Glycerol 3-phosphate => Coenzyme A + LysoPA(18:2(9Z,12Z)/0:0); enzyme: Glycerol-3-phosphate acyltransferase (Gpam), glycerol-3-phosphate acyltransferase
4. LysoPA(18:2(9Z,12Z)/0:0) + Eicosapentaenoyl-CoA => Coenzyme A + PA(18:2(9Z,12Z)/20:5(5Z,8Z,11Z,14Z,17Z)); enzyme: 1-Acyl-sn-glycerol-3-phosphate acyltransferase epsilon

Proteins:
Glycerol-3-phosphate dehydrogenase [NAD(+)], cytoplasmic (Gpd1, P13707); Glycerol-3-phosphate dehydrogenase [NAD(+)], cytoplasmic (Gpd1, Q5DTS5); 1-Acyl-sn-glycerol-3-phosphate acyltransferase epsilon (Agpat5, Q9D1E8); 1-acyl-sn-glycerol-3-phosphate acyltransferase epsilon (Agpat5, Q8CGN6); Phosphatidate cytidylyltransferase 2 (Cds2, Q99L43); Phosphatidate cytidylyltransferase 2 (Cds2, Q6NSU1); CDP-diacylglycerol--glycerol-3-phosphate 3-phosphatidyltransferase, mitochondrial (Pgs1, Q8BHF7); CDP-diacylglycerol--glycerol-3-phosphate 3-phosphatidyltransferase, mitochondrial (Pgs1, Q8R4R7); Phosphatidylglycerophosphatase and protein-tyrosine phosphatase 1 (Ptpmt1, Q66GT5); Phosphatidylglycerophosphatase and protein-tyrosine phosphatase 1 (Ptpmt1, Q9D622); Glycerol-3-phosphate acyltransferase; Cardiolipin synthase

Genes in the diagram:
Gpam, Crls1

Metabolites:
CDP-DG(18:2(9Z,12Z)/20:5(5Z,8Z,11Z,14Z,17Z)); CDP-DG(20:4(5Z,8Z,11Z,14Z)/22:6(4Z,7Z,10Z,13Z,16Z,19Z)); Coenzyme A; Cytidine monophosphate; Cytidine triphosphate; Dihydroxyacetone phosphate; Eicosapentaenoyl-CoA; Glycerol 3-phosphate; Hydrogen Ion; Linoleoyl-CoA; LysoPA(18:2(9Z,12Z)/0:0); NAD; NADH; PA(18:2(9Z,12Z)/20:5(5Z,8Z,11Z,14Z,17Z)); PG(16:0/16:0); PGP(18:2(9Z,12Z)/20:5(5Z,8Z,11Z,14Z,17Z)); Phosphate; Pyrophosphate; Water

References:
PMID 3027100, PMID 3755721, PMID 3015943, PMID 1721057, PMID 16682971, PMID 16141072